One subsystem of AGORA2 Streptococcus salivarius M18, a genome-scale metabolic model of Streptococcus salivarius M18, version 2.01: 7 reactions and 9 genes.

- L-cysteinylglycine + H2O -> L-cysteine + Glycine in the cytosol. Alanyl Aminopeptidase (Cys-Gly) (EC 3.4.11.1, 3.4.11.2, 3.4.11.23, 3.4.13.-, 3.4.13.18), encoded by (SSALIVM18_RS07780 or WP_004183173.1) or SSALIVM18_RS08755 or SSALIVM18_RS09370.
- ATP + L-cysteine + L-glutamate -> ADP + gamma-L-Glutamyl-L-cysteine + H+ + phosphate in the cytosol. Gamma-Glutamylcysteine Synthetase (EC 6.3.2.2), encoded by SSALIVM18_RS02925.
- ATP + gamma-L-Glutamyl-L-cysteine + Glycine -> ADP + Reduced glutathione + H+ + phosphate in the cytosol. Glutathione Synthetase (EC 6.3.2.3), encoded by SSALIVM18_RS02925.
- 15(S)-HPETE(1-) + 2 Reduced glutathione <-> Oxidized glutathione + H2O + (15S)-15-Hydroxy-5,8,11-cis-13-trans-eicosatetraenoate in the cytosol. Glutathione: 15-HPETE oxidoreductase, encoded by WP_004182283.1.
- 2 Reduced glutathione + NADP+ <-> Oxidized glutathione + H+ + NADPH in the cytosol. glutathione disulfide reductase (EC 1.8.1.7), encoded by SSALIVM18_RS01975.
- 2 Reduced glutathione + Hydrogen peroxide -> Oxidized glutathione + 2 H2O in the cytosol. Glutathione Peroxidase (EC 1.11.1.9), encoded by WP_004182283.1 or WP_004182283.1.
- N1,N8-Bis(glutathionyl)spermidine + Hydroperoxide <-> H2O + ROH + Trypanothione disulfide in the cytosol. trypanothione:hydroperoxide oxidoreductase, encoded by WP_002886792.1 or WP_002886340.1.

Genes: SSALIVM18_RS07780, WP_004183173.1, SSALIVM18_RS08755, SSALIVM18_RS09370, SSALIVM18_RS02925, WP_004182283.1, SSALIVM18_RS01975, WP_002886792.1, WP_002886340.1

Subsystem: Glutathione metabolism